pyrimidine deoxyribonucleotides biosynthesis from CTP in an organism or community that the file does not name (part 2 of 3)
Subsystem of Mergem of draft translated to metanetx (mergem v1.1.0) (natJimenez/eukaryo_methods), a genome-scale metabolic model of an organism or community that the file does not name. It holds 8 reactions and 828 genes.
The model file names no subsystems; reactions are grouped by the subsystem or pathway that their identifiers have in BiGG, VMH, KEGG or MetaCyc, so a group may be only a fragment of its pathway.

(continued) gp_EGW__ONE____FOUR____THREE____TWO____NINE______FOUR____SIX______ONE__ or gp_EGW__ZERO____FOUR____THREE____FOUR____THREE______FOUR____SIX______ONE__ or gp_EGW__ONE____ZERO____SEVEN____ONE____EIGHT______FOUR____SIX______ONE__ or gp_EGV__NINE____FIVE____EIGHT____THREE____NINE______FOUR____SIX______ONE__ or gp_EGW__ONE____TWO____SEVEN____TWO____THREE______FOUR____SIX______ONE__ or gp_EGW__ZERO____THREE____ZERO____THREE____ONE______FOUR____SIX______ONE__ or gp_EGV__NINE____THREE____TWO____SEVEN____EIGHT______FOUR____SIX______ONE__ or gp_EGV__NINE____ONE____ONE____FIVE____ZERO______FOUR____SIX______ONE__ or gp_EGW__ONE____FOUR____ONE____SEVEN____ZERO______FOUR____SIX______ONE__ or gp_EGW__ZERO____EIGHT____ZERO____FOUR____FOUR______FOUR____SIX______ONE__ or gp_EGW__ZERO____FIVE____SEVEN____TWO____SEVEN______FOUR____SIX______ONE__ or gp_EGW__ONE____THREE____ONE____ZERO____SIX______FOUR____SIX______ONE__ or gp_EGV__NINE____FOUR____SEVEN____NINE____ONE______FOUR____SIX______ONE__ or gp_EGW__ONE____TWO____THREE____EIGHT____FOUR______FOUR____SIX______ONE__ or gp_EGV__NINE____FIVE____TWO____NINE____SEVEN______FOUR____SIX______ONE__ or gp_EGW__ZERO____NINE____TWO____SEVEN____ZERO______FOUR____SIX______ONE__ or gp_EGW__ZERO____TWO____FOUR____THREE____FOUR______FOUR____SIX______ONE__ or gp_EGW__ZERO____SIX____NINE____FOUR____ZERO______FOUR____SIX______ONE__ or gp_EGW__ZERO____EIGHT____ZERO____THREE____SEVEN______FOUR____SIX______ONE__ or gp_EGW__ZERO____THREE____SEVEN____ZERO____SEVEN______FOUR____SIX______ONE__ or gp_EGV__NINE____THREE____THREE____FIVE____THREE______FOUR____SIX______ONE__ or gp_EGW__ZERO____THREE____ZERO____ZERO____THREE______FOUR____SIX______ONE__ or gp_EGV__NINE____SIX____FIVE____SIX____ONE______FOUR____SIX______ONE__ or gp_EGW__ZERO____THREE____SIX____FOUR____ONE______FOUR____SIX______ONE__ or gp_EGW__ONE____THREE____FIVE____ONE____THREE______FOUR____SIX______ONE__ or gp_EGW__ZERO____FIVE____SIX____THREE____NINE______FOUR____SIX______ONE__ or gp_EGV__NINE____NINE____SIX____TWO____TWO______FOUR____SIX______ONE__ or gp_EGW__ZERO____FIVE____EIGHT____ZERO____TWO______FOUR____SIX______ONE__ or gp_EGV__NINE____TWO____ZERO____ZERO____FOUR______FOUR____SIX______ONE__ or gp_EGW__ZERO____EIGHT____FOUR____THREE____FOUR______FOUR____SIX______ONE__ or gp_EGV__NINE____NINE____ZERO____EIGHT____TWO______FOUR____SIX______ONE__ or gp_EGW__ZERO____FOUR____SIX____TWO____EIGHT______FOUR____SIX______ONE__ or gp_EGV__NINE____FIVE____ZERO____ZERO____SIX______FOUR____SIX______ONE__ or gp_EGV__NINE____ONE____EIGHT____TWO____SEVEN______FOUR____SIX______ONE__ or gp_EGV__NINE____FIVE____ZERO____EIGHT____THREE______FOUR____SIX______ONE__ or gp_EGW__ZERO____ONE____SEVEN____FIVE____NINE______FOUR____SIX______ONE__ or gp_EGV__NINE____FIVE____NINE____ONE____EIGHT______FOUR____SIX______ONE__ or gp_EGW__ONE____ZERO____EIGHT____FIVE____EIGHT______FOUR____SIX______ONE__ or gp_EGW__ZERO____FIVE____THREE____FOUR____ONE______FOUR____SIX______ONE__ or gp_EGW__ZERO____SEVEN____TWO____EIGHT____ONE______FOUR____SIX______ONE__ or gp_EGW__ONE____ONE____TWO____ZERO____ZERO______FOUR____SIX______ONE__ or gp_EGV__NINE____SIX____ONE____SEVEN____EIGHT______FOUR____SIX______ONE__ or gp_EGW__ONE____ZERO____ONE____EIGHT____TWO______FOUR____SIX______ONE__ or gp_EGV__NINE____THREE____TWO____ZERO____SIX______FOUR____SIX______ONE__ or gp_EGV__NINE____NINE____EIGHT____FIVE____EIGHT______FOUR____SIX______ONE__ or gp_EGW__ZERO____NINE____EIGHT____EIGHT____THREE______FOUR____SIX______ONE__ or gp_EGW__ONE____TWO____NINE____ONE____FOUR______FOUR____SIX______ONE__ or gp_EGV__NINE____FIVE____EIGHT____THREE____ONE______FOUR____SIX______ONE__ or gp_EGW__ZERO____TWO____FOUR____THREE____ONE______FOUR____SIX______ONE__ or gp_EGV__NINE____SIX____FIVE____EIGHT____THREE______FOUR____SIX______ONE__ or gp_EGV__NINE____THREE____FOUR____FOUR____THREE______FOUR____SIX______ONE__ or gp_EGV__NINE____SEVEN____TWO____NINE____NINE______FOUR____SIX______ONE__ or gp_EGW__ZERO____THREE____THREE____SIX____FOUR______FOUR____SIX______ONE__ or gp_EGW__ZERO____ZERO____TWO____ONE____ONE______FOUR____SIX______ONE__ or gp_EGW__ZERO____FIVE____THREE____FOUR____THREE______FOUR____SIX______ONE__ or gp_EGW__ONE____FIVE____THREE____SEVEN____ONE______FOUR____SIX______ONE__ or gp_EGW__ZERO____ZERO____FIVE____SEVEN____ONE______FOUR____SIX______ONE__ or gp_EGW__ZERO____SIX____ONE____NINE____ZERO______FOUR____SIX______ONE__ or gp_EGW__ZERO____ZERO____TWO____TWO____ZERO______FOUR____SIX______ONE__ or gp_EGV__NINE____FIVE____TWO____NINE____EIGHT______FOUR____SIX______ONE__ or gp_EGV__NINE____SEVEN____FOUR____TWO____NINE______FOUR____SIX______ONE__ or gp_EGV__NINE____SEVEN____THREE____NINE____SEVEN______FOUR____SIX______ONE__ or gp_EGW__ZERO____SIX____FOUR____ONE____SEVEN______FOUR____SIX______ONE__ or gp_EGW__ONE____TWO____FIVE____TWO____TWO______FOUR____SIX______ONE__ or gp_EGW__ONE____ZERO____THREE____FOUR____THREE______FOUR____SIX______ONE__ or gp_EGW__ONE____FOUR____SEVEN____EIGHT____NINE______FOUR____SIX______ONE__ or gp_EGV__NINE____FOUR____NINE____THREE____FOUR______FOUR____SIX______ONE__ or gp_EGV__NINE____ONE____THREE____EIGHT____FOUR______FOUR____SIX______ONE__ or gp_EGW__ZERO____ONE____TWO____ZERO____TWO______FOUR____SIX______ONE__ or gp_EGW__ZERO____TWO____ONE____SEVEN____TWO______FOUR____SIX______ONE__ or gp_EGV__NINE____NINE____THREE____EIGHT____SEVEN______FOUR____SIX______ONE__ or gp_EGV__NINE____NINE____SEVEN____TWO____NINE______FOUR____SIX______ONE__ or gp_EGW__ONE____TWO____SIX____EIGHT____EIGHT______FOUR____SIX______ONE__ or gp_EGW__ZERO____THREE____ZERO____SIX____TWO______FOUR____SIX______ONE__ or gp_EGV__NINE____SEVEN____TWO____FOUR____NINE______FOUR____SIX______ONE__ or gp_EGW__ONE____ZERO____SEVEN____ONE____ZERO______FOUR____SIX______ONE__ or gp_EGW__ZERO____SIX____SEVEN____NINE____ZERO______FOUR____SIX______ONE__ or gp_EGV__NINE____ONE____NINE____ONE____FOUR______FOUR____SIX______ONE__ or gp_EGV__NINE____SIX____NINE____FOUR____FOUR______FOUR____SIX______ONE__ or gp_EGV__NINE____EIGHT____FOUR____THREE____ONE______FOUR____SIX______ONE__ or gp_EGV__NINE____SEVEN____SEVEN____SIX____TWO______FOUR____SIX______ONE__ or gp_EGW__ONE____ONE____ONE____ONE____SEVEN______FOUR____SIX______ONE__ or gp_EGW__ZERO____ZERO____EIGHT____ONE____TWO______FOUR____SIX______ONE__ or gp_EGV__NINE____ONE____THREE____THREE____FIVE______FOUR____SIX______ONE__ or gp_EGV__NINE____SEVEN____TWO____EIGHT____NINE______FOUR____SIX______ONE__ or gp_EGW__ZERO____SEVEN____FIVE____TWO____SEVEN______FOUR____SIX______ONE__ or gp_EGV__NINE____FOUR____EIGHT____NINE____TWO______FOUR____SIX______ONE__ or gp_EGW__ZERO____TWO____SEVEN____FOUR____SIX______FOUR____SIX______ONE__ or gp_EGV__NINE____NINE____SIX____NINE____FIVE______FOUR____SIX______ONE__ or gp_EGW__ONE____THREE____ZERO____FOUR____SIX______FOUR____SIX______ONE__ or gp_EGW__ZERO____SIX____EIGHT____FOUR____TWO______FOUR____SIX______ONE__ or gp_EGW__ZERO____SIX____THREE____EIGHT____THREE______FOUR____SIX______ONE__ or gp_EGW__ZERO____FIVE____SIX____NINE____ONE______FOUR____SIX______ONE__ or gp_EGW__ZERO____THREE____ONE____THREE____FIVE______FOUR____SIX______ONE__ or gp_EGV__NINE____ONE____NINE____SEVEN____FIVE______FOUR____SIX______ONE__ or gp_EGV__NINE____FOUR____EIGHT____EIGHT____EIGHT______FOUR____SIX______ONE__ or gp_EGV__NINE____TWO____THREE____EIGHT____FOUR______FOUR____SIX______ONE__ or gp_EGV__NINE____THREE____EIGHT____EIGHT____TWO______FOUR____SIX______ONE__ or gp_EGW__ZERO____TWO____ONE____TWO____THREE______FOUR____SIX______ONE__ or gp_EGV__NINE____SEVEN____TWO____TWO____NINE______FOUR____SIX______ONE__ or gp_EGW__ONE____ONE____ZERO____EIGHT____THREE______FOUR____SIX______ONE__ or gp_EGW__ZERO____SEVEN____SIX____FOUR____SIX______FOUR____SIX______ONE__ or gp_EGW__ONE____ONE____ZERO____FOUR____SEVEN______FOUR____SIX______ONE__ or gp_EGV__NINE____FOUR____SIX____NINE____TWO______FOUR____SIX______ONE__ or gp_EGW__ZERO____THREE____FIVE____NINE____SEVEN______FOUR____SIX______ONE__ or gp_EGW__ZERO____FIVE____SEVEN____NINE____SEVEN______FOUR____SIX______ONE__ or gp_EGW__ZERO____NINE____FOUR____THREE____SIX______FOUR____SIX______ONE__ or gp_EGW__ONE____ONE____EIGHT____TWO____ONE______FOUR____SIX______ONE__ or gp_EGV__NINE____TWO____NINE____EIGHT____TWO______FOUR____SIX______ONE__ or gp_EGV__NINE____EIGHT____FIVE____TWO____EIGHT______FOUR____SIX______ONE__ or gp_EGV__NINE____NINE____FIVE____EIGHT____NINE______FOUR____SIX______ONE__ or gp_EGW__ONE____TWO____THREE____TWO____ZERO______FOUR____SIX______ONE__ or gp_EGV__NINE____NINE____TWO____FIVE____FIVE______FOUR____SIX______ONE__ or gp_EGW__ZERO____THREE____ONE____FOUR____SIX______FOUR____SIX______ONE__ or gp_EGW__ZERO____SIX____EIGHT____SEVEN____ZERO______FOUR____SIX______ONE__ or gp_EGV__NINE____FIVE____FIVE____NINE____ZERO______FOUR____SIX______ONE__ or gp_EGV__NINE____SIX____EIGHT____SEVEN____FOUR______FOUR____SIX______ONE__ or gp_EGW__ONE____TWO____SIX____FIVE____FOUR______FOUR____SIX______ONE__ or gp_EGW__ZERO____NINE____SEVEN____FIVE____ZERO______FOUR____SIX______ONE__ or gp_EGW__ZERO____SEVEN____ONE____EIGHT____THREE______FOUR____SIX______ONE__ or gp_EGW__ZERO____NINE____SEVEN____FOUR____NINE______FOUR____SIX______ONE__ or gp_EGV__NINE____FOUR____SIX____THREE____ONE______FOUR____SIX______ONE__ or gp_EGW__ZERO____ZERO____NINE____THREE____FOUR______FOUR____SIX______ONE__ or gp_EGW__ZERO____ZERO____ONE____FOUR____SIX______FOUR____SIX______ONE__ or gp_EGV__NINE____TWO____THREE____FOUR____FOUR______FOUR____SIX______ONE__ or gp_EGW__ZERO____SEVEN____ONE____ZERO____ZERO______FOUR____SIX______ONE__ or gp_EGV__NINE____EIGHT____NINE____ZERO____SEVEN______FOUR____SIX______ONE__ or gp_EGW__ONE____FOUR____SEVEN____ONE____TWO______FOUR____SIX______ONE__ or gp_EGV__NINE____FOUR____EIGHT____FIVE____EIGHT______FOUR____SIX______ONE__ or gp_EGV__NINE____ONE____TWO____FIVE____EIGHT______FOUR____SIX______ONE__ or gp_EGV__NINE____SIX____NINE____TWO____ZERO______FOUR____SIX______ONE__ or gp_EGW__ZERO____TWO____NINE____ZERO____FOUR______FOUR____SIX______ONE__ or gp_EGV__NINE____FOUR____FOUR____THREE____SEVEN______FOUR____SIX______ONE__ or gp_EGW__ZERO____NINE____ZERO____NINE____ZERO______FOUR____SIX______ONE__ or gp_EGV__NINE____NINE____ZERO____EIGHT____FIVE______FOUR____SIX______ONE__ or gp_EGW__ZERO____ONE____FOUR____THREE____FOUR______FOUR____SIX______ONE__ or gp_EGW__ONE____TWO____ZERO____FIVE____FIVE______FOUR____SIX______ONE__ or gp_EGW__ONE____ONE____FIVE____SEVEN____FIVE______FOUR____SIX______ONE__ or gp_EGW__ONE____ZERO____SEVEN____SIX____FOUR______FOUR____SIX______ONE__ or gp_EGV__NINE____SEVEN____FOUR____NINE____SEVEN______FOUR____SIX______ONE__ or gp_EGW__ONE____TWO____THREE____EIGHT____TWO______FOUR____SIX______ONE__ or gp_EGV__NINE____SEVEN____FOUR____ZERO____ONE______FOUR____SIX______ONE__ or gp_EGW__ZERO____FOUR____EIGHT____FIVE____ZERO______FOUR____SIX______ONE__ or gp_EGV__NINE____FIVE____ZERO____ONE____FIVE______FOUR____SIX______ONE__ or gp_EGW__ZERO____NINE____ONE____ONE____ZERO______FOUR____SIX______ONE__ or gp_EGV__NINE____SEVEN____FOUR____TWO____SIX______FOUR____SIX______ONE__ or gp_EGV__NINE____NINE____THREE____FOUR____EIGHT______FOUR____SIX______ONE__ or gp_EGW__ZERO____SIX____EIGHT____SEVEN____FOUR______FOUR____SIX______ONE__ or gp_EGW__ZERO____EIGHT____SEVEN____FIVE____TWO______FOUR____SIX______ONE__ or gp_EGW__ONE____THREE____FIVE____TWO____EIGHT______FOUR____SIX______ONE__ or gp_EGW__ZERO____ONE____ONE____EIGHT____SIX______FOUR____SIX______ONE__ or gp_EGV__NINE____THREE____ONE____FIVE____FOUR______FOUR____SIX______ONE__ or gp_EGW__ZERO____ZERO____SIX____EIGHT____THREE______FOUR____SIX______ONE__ or gp_EGV__NINE____THREE____TWO____FOUR____FOUR______FOUR____SIX______ONE__ or gp_EGW__ZERO____THREE____FIVE____TWO____NINE______FOUR____SIX______ONE__ or gp_EGW__ONE____FOUR____TWO____ONE____NINE______FOUR____SIX______ONE__ or gp_EGW__ZERO____FIVE____SIX____ONE____NINE______FOUR____SIX______ONE__ or gp_EGW__ONE____TWO____NINE____NINE____TWO______FOUR____SIX______ONE__ or gp_EGW__ZERO____THREE____ONE____NINE____THREE______FOUR____SIX______ONE__ or gp_EGV__NINE____NINE____THREE____ONE____SIX______FOUR____SIX______ONE__ or gp_EGW__ONE____ZERO____FOUR____ONE____FOUR______FOUR____SIX______ONE__ or gp_EGW__ZERO____SIX____NINE____ZERO____FIVE______FOUR____SIX______ONE__ or gp_EGV__NINE____FIVE____SIX____SIX____NINE______FOUR____SIX______ONE__ or gp_EGW__ONE____FIVE____ZERO____FIVE____SEVEN______FOUR____SIX______ONE__ or gp_EGW__ZERO____ZERO____TWO____FIVE____SEVEN______FOUR____SIX______ONE__ or gp_EGW__ONE____TWO____TWO____EIGHT____TWO______FOUR____SIX______ONE__ or gp_EGV__NINE____FOUR____SIX____ONE____THREE______FOUR____SIX______ONE__ or gp_EGW__ONE____FOUR____ZERO____ONE____ZERO______FOUR____SIX______ONE__ or gp_EGW__ZERO____FOUR____EIGHT____FIVE____THREE______FOUR____SIX______ONE__ or gp_EGW__ONE____TWO____NINE____ONE____FIVE______FOUR____SIX______ONE__ or gp_EGV__NINE____SIX____FOUR____SIX____FIVE______FOUR____SIX______ONE__ or gp_EGV__NINE____FOUR____EIGHT____EIGHT____FIVE______FOUR____SIX______ONE__ or gp_EGW__ONE____FIVE____TWO____NINE____SIX______FOUR____SIX______ONE__ or gp_EGV__NINE____EIGHT____EIGHT____SIX____NINE______FOUR____SIX______ONE__ or gp_EGW__ZERO____NINE____TWO____TWO____EIGHT______FOUR____SIX______ONE__ or gp_EGV__NINE____EIGHT____SIX____TWO____EIGHT______FOUR____SIX______ONE__ or gp_EGV__NINE____EIGHT____ONE____SIX____THREE______FOUR____SIX______ONE__ or gp_EGW__ZERO____SIX____THREE____EIGHT____TWO______FOUR____SIX______ONE__ or gp_EGV__NINE____ONE____EIGHT____EIGHT____THREE______FOUR____SIX______ONE__ or gp_EGW__ZERO____EIGHT____TWO____SEVEN____FIVE______FOUR____SIX______ONE__ or gp_EGV__NINE____NINE____FOUR____THREE____FOUR______FOUR____SIX______ONE__ or gp_EGV__NINE____SEVEN____NINE____TWO____EIGHT______FOUR____SIX______ONE__ or gp_EGV__NINE____THREE____TWO____TWO____NINE______FOUR____SIX______ONE__ or gp_EGW__ZERO____ONE____TWO____TWO____SEVEN______FOUR____SIX______ONE__ or gp_EGW__ZERO____ONE____FIVE____ZERO____TWO______FOUR____SIX______ONE__ or gp_EGW__ZERO____EIGHT____ONE____NINE____SEVEN______FOUR____SIX______ONE__ or gp_EGW__ONE____TWO____SIX____EIGHT____ZERO______FOUR____SIX______ONE__ or gp_EGW__ZERO____FOUR____TWO____ONE____FOUR______FOUR____SIX______ONE__ or gp_EGW__ZERO____EIGHT____SIX____THREE____ONE______FOUR____SIX______ONE__ or gp_EGW__ZERO____SEVEN____FIVE____SIX____ZERO______FOUR____SIX______ONE__ or gp_EGW__ONE____THREE____FIVE____NINE____ZERO______FOUR____SIX______ONE__ or gp_EGV__NINE____THREE____FOUR____ZERO____ONE______FOUR____SIX______ONE__ or gp_EGW__ONE____ONE____ONE____THREE____FOUR______FOUR____SIX______ONE__ or gp_EGW__ZERO____NINE____FIVE____ONE____FOUR______FOUR____SIX______ONE__ or gp_EGW__ONE____FIVE____THREE____ZERO____NINE______FOUR____SIX______ONE__ or gp_EGV__NINE____NINE____NINE____ONE____SIX______FOUR____SIX______ONE__ or gp_EGW__ZERO____EIGHT____EIGHT____THREE____SIX______FOUR____SIX______ONE__ or gp_EGW__ONE____ZERO____ZERO____SEVEN____FOUR______FOUR____SIX______ONE__ or gp_EGW__ZERO____ZERO____THREE____THREE____NINE______FOUR____SIX______ONE__ or gp_EGW__ONE____FOUR____SIX____ZERO____SIX______FOUR____SIX______ONE__ or gp_EGV__NINE____FIVE____TWO____SEVEN____ONE______FOUR____SIX______ONE__ or gp_EGW__ONE____TWO____FIVE____ONE____FOUR______FOUR____SIX______ONE__ or gp_EGV__NINE____NINE____ONE____SEVEN____FOUR______FOUR____SIX______ONE__ or gp_EGW__ONE____THREE____FOUR____FOUR____TWO______FOUR____SIX______ONE__ or gp_EGV__NINE____FOUR____THREE____NINE____ONE______FOUR____SIX______ONE__ or gp_EGW__ONE____ZERO____SIX____ONE____NINE______FOUR____SIX______ONE__ or gp_EGW__ONE____ZERO____FOUR____FIVE____NINE______FOUR____SIX______ONE__ or gp_EGW__ZERO____FIVE____FOUR____NINE____FOUR______FOUR____SIX______ONE__ or gp_EGV__NINE____NINE____SEVEN____ZERO____EIGHT______FOUR____SIX______ONE__ or gp_EGW__ZERO____EIGHT____NINE____ONE____THREE______FOUR____SIX______ONE__ or gp_EGW__ZERO____ONE____ZERO____SIX____EIGHT______FOUR____SIX______ONE__ or gp_EGW__ZERO____FOUR____NINE____TWO____EIGHT______FOUR____SIX______ONE__ or gp_EGV__NINE____EIGHT____EIGHT____SIX____TWO______FOUR____SIX______ONE__ or gp_EGV__NINE____SIX____THREE____THREE____ZERO______FOUR____SIX______ONE__ or gp_EGV__NINE____THREE____EIGHT____ONE____NINE______FOUR____SIX______ONE__ or gp_EGW__ZERO____EIGHT____FIVE____THREE____SEVEN______FOUR____SIX______ONE__ or gp_EGW__ONE____ONE____ONE____SIX____SIX______FOUR____SIX______ONE__ or gp_EGW__ONE____FOUR____FIVE____SEVEN____ZERO______FOUR____SIX______ONE__ or gp_EGW__ZERO____SEVEN____FIVE____FIVE____ZERO______FOUR____SIX______ONE__ or gp_EGW__ZERO____EIGHT____FOUR____EIGHT____ZERO______FOUR____SIX______ONE__ or gp_EGW__ZERO____ONE____FOUR____THREE____FIVE______FOUR____SIX______ONE__ or gp_EGV__NINE____TWO____THREE____EIGHT____FIVE______FOUR____SIX______ONE__ or gp_EGW__ZERO____NINE____TWO____SEVEN____NINE______FOUR____SIX______ONE__ or gp_EGW__ZERO____TWO____ONE____NINE____FIVE______FOUR____SIX______ONE__ or gp_EGW__ZERO____NINE____FOUR____SIX____SIX______FOUR____SIX______ONE__ or gp_EGW__ZERO____THREE____FOUR____FOUR____ZERO______FOUR____SIX______ONE__ or gp_EGV__NINE____FIVE____TWO____SEVEN____EIGHT______FOUR____SIX______ONE__ or gp_EGW__ONE____THREE____SIX____NINE____ZERO______FOUR____SIX______ONE__ or gp_EGV__NINE____TWO____ONE____ZERO____FOUR______FOUR____SIX______ONE__ or gp_EGV__NINE____THREE____TWO____FOUR____ZERO______FOUR____SIX______ONE__ or gp_EGW__ZERO____FOUR____TWO____SEVEN____ZERO______FOUR____SIX______ONE__ or gp_EGW__ZERO____ZERO____SEVEN____ONE____TWO______FOUR____SIX______ONE__ or gp_EGW__ZERO____FOUR____SEVEN____FIVE____FOUR______FOUR____SIX______ONE__ or gp_EGW__ONE____ZERO____TWO____SIX____NINE______FOUR____SIX______ONE__ or gp_EGW__ONE____ONE____FOUR____THREE____NINE______FOUR____SIX______ONE__ or gp_EGV__NINE____SIX____SIX____THREE____EIGHT______FOUR____SIX______ONE__ or gp_EGW__ZERO____THREE____THREE____SEVEN____ZERO______FOUR____SIX______ONE__ or gp_EGV__NINE____EIGHT____SIX____TWO____FOUR______FOUR____SIX______ONE__ or gp_EGV__NINE____THREE____ONE____ZERO____FIVE______FOUR____SIX______ONE__ or gp_EGV__NINE____THREE____TWO____EIGHT____ONE______FOUR____SIX______ONE__ or gp_EGV__NINE____EIGHT____SIX____TWO____SEVEN______FOUR____SIX______ONE__ or gp_EGV__NINE____SIX____FIVE____EIGHT____ONE______FOUR____SIX______ONE__ or gp_EGW__ZERO____FIVE____SIX____THREE____THREE______FOUR____SIX______ONE__ or gp_EGV__NINE____SIX____SIX____FIVE____ZERO______FOUR____SIX______ONE__ or gp_EGW__ZERO____TWO____SIX____SIX____NINE______FOUR____SIX______ONE__ or gp_EGW__ONE____ONE____ONE____NINE____NINE______FOUR____SIX______ONE__ or gp_EGV__NINE____SEVEN____THREE____FIVE____SIX______FOUR____SIX______ONE__ or gp_EGW__ONE____FOUR____FIVE____SIX____ZERO______FOUR____SIX______ONE__ or gp_EGW__ZERO____SIX____ZERO____FOUR____SEVEN______FOUR____SIX______ONE__ or gp_EGW__ZERO____FIVE____SEVEN____ZERO____SEVEN______FOUR____SIX______ONE__ or gp_EGW__ZERO____SIX____SIX____ONE____FOUR______FOUR____SIX______ONE__ or gp_EGW__ZERO____ZERO____SEVEN____EIGHT____THREE______FOUR____SIX______ONE__ or gp_EGV__NINE____THREE____EIGHT____SIX____ZERO______FOUR____SIX______ONE__ or gp_EGV__NINE____EIGHT____TWO____SIX____SIX______FOUR____SIX______ONE__ or gp_EGV__NINE____SIX____EIGHT____SEVEN____FIVE______FOUR____SIX______ONE__ or gp_EGW__ZERO____SEVEN____FIVE____SIX____ONE______FOUR____SIX______ONE__ or gp_EGV__NINE____FIVE____ONE____ZERO____FIVE______FOUR____SIX______ONE__ or gp_EGW__ZERO____ZERO____FOUR____EIGHT____FIVE______FOUR____SIX______ONE__ or gp_EGW__ONE____THREE____SEVEN____SEVEN____THREE______FOUR____SIX______ONE__ or gp_EGW__ZERO____SEVEN____SEVEN____THREE____ONE______FOUR____SIX______ONE__ or gp_EGV__NINE____ONE____EIGHT____FIVE____NINE______FOUR____SIX______ONE__ or gp_EGW__ONE____FOUR____ZERO____THREE____FIVE______FOUR____SIX______ONE__ or gp_EGW__ZERO____FOUR____EIGHT____FOUR____SIX______FOUR____SIX______ONE__ or gp_EGW__ONE____ONE____SIX____NINE____ONE______FOUR____SIX______ONE__ or gp_EGV__NINE____TWO____NINE____NINE____ONE______FOUR____SIX______ONE__ or gp_EGW__ZERO____FOUR____FIVE____TWO____NINE______FOUR____SIX______ONE__ or gp_EGW__ZERO____TWO____NINE____SIX____THREE______FOUR____SIX______ONE__ or gp_EGV__NINE____FOUR____TWO____FIVE____FIVE______FOUR____SIX______ONE__ or gp_EGW__ZERO____ZERO____SIX____SEVEN____SEVEN______FOUR____SIX______ONE__ or gp_EGW__ONE____THREE____SIX____SIX____THREE______FOUR____SIX______ONE__ or gp_EGV__NINE____SEVEN____THREE____NINE____TWO______FOUR____SIX______ONE__ or gp_EGW__ZERO____ZERO____SIX____FIVE____FOUR______FOUR____SIX______ONE__ or gp_EGV__NINE____FIVE____ONE____SIX____TWO______FOUR____SIX______ONE__ or gp_EGV__NINE____FIVE____FIVE____NINE____THREE______FOUR____SIX______ONE__ or gp_EGV__NINE____NINE____EIGHT____SIX____TWO______FOUR____SIX______ONE__ or gp_EGV__NINE____FIVE____SIX____TWO____FIVE______FOUR____SIX______ONE__ or gp_EGV__NINE____ONE____EIGHT____ZERO____ZERO______FOUR____SIX______ONE__ or gp_EGW__ONE____ZERO____TWO____THREE____FIVE______FOUR____SIX______ONE__ or gp_EGW__ZERO____SEVEN____TWO____EIGHT____TWO______FOUR____SIX______ONE__ or gp_EGW__ZERO____THREE____THREE____FOUR____ZERO______FOUR____SIX______ONE__ or gp_EGW__ZERO____THREE____ZERO____SIX____THREE______FOUR____SIX______ONE__ or gp_EGW__ZERO____SEVEN____ONE____FOUR____ONE______FOUR____SIX______ONE__ or gp_EGW__ZERO____ZERO____NINE____FOUR____FIVE______FOUR____SIX______ONE__ or gp_EGV__NINE____FIVE____ZERO____ZERO____FIVE______FOUR____SIX______ONE__ or gp_EGW__ONE____TWO____SEVEN____EIGHT____ONE______FOUR____SIX______ONE__ or gp_EGW__ONE____TWO____EIGHT____EIGHT____SEVEN______FOUR____SIX______ONE__ or gp_EGV__NINE____ONE____FOUR____SIX____EIGHT______FOUR____SIX______ONE__ or gp_EGV__NINE____SEVEN____FIVE____TWO____THREE______FOUR____SIX______ONE__ or gp_EGV__NINE____NINE____FOUR____EIGHT____NINE______FOUR____SIX______ONE__ or gp_EGW__ZERO____ZERO____TWO____THREE____ONE______FOUR____SIX______ONE__ or gp_EGW__ZERO____SEVEN____ONE____FOUR____THREE______FOUR____SIX______ONE__ or gp_EGW__ZERO____FOUR____SEVEN____ONE____ONE______FOUR____SIX______ONE__ or gp_EGW__ZERO____THREE____ZERO____ZERO____NINE______FOUR____SIX______ONE__ or gp_EGV__NINE____THREE____NINE____FOUR____FIVE______FOUR____SIX______ONE__ or gp_EGV__NINE____ONE____FOUR____ZERO____FOUR______FOUR____SIX______ONE__ or gp_EGV__NINE____TWO____FIVE____SIX____SIX______FOUR____SIX______ONE__ or gp_EGW__ZERO____SIX____EIGHT____THREE____ONE______FOUR____SIX______ONE__ or gp_EGW__ONE____THREE____SEVEN____SIX____EIGHT______FOUR____SIX______ONE__ or gp_EGW__ZERO____TWO____TWO____ZERO____ZERO______FOUR____SIX______ONE__ or gp_EGW__ZERO____EIGHT____NINE____SEVEN____ONE______FOUR____SIX______ONE__ or gp_EGW__ZERO____SEVEN____SIX____ONE____SIX______FOUR____SIX______ONE__ or gp_EGV__NINE____SIX____FOUR____SEVEN____ONE______FOUR____SIX______ONE__ or gp_EGW__ONE____ONE____EIGHT____FIVE____SIX______FOUR____SIX______ONE__ or gp_EGW__ZERO____ONE____THREE____TWO____EIGHT______FOUR____SIX______ONE__ or gp_EGW__ONE____FOUR____TWO____ONE____FIVE______FOUR____SIX______ONE__ or gp_EGW__ZERO____EIGHT____TWO____THREE____FIVE______FOUR____SIX______ONE__ or gp_EGV__NINE____FIVE____SEVEN____FIVE____ONE______FOUR____SIX______ONE__ or gp_EGW__ZERO____FOUR____TWO____FOUR____SEVEN______FOUR____SIX______ONE__ or gp_EGW__ZERO____SIX____TWO____TWO____FOUR______FOUR____SIX______ONE__ or gp_EGW__ZERO____SEVEN____TWO____SIX____ZERO______FOUR____SIX______ONE__ or gp_EGV__NINE____ONE____EIGHT____SIX____ONE______FOUR____SIX______ONE__ or gp_EGW__ZERO____SEVEN____EIGHT____FIVE____SEVEN______FOUR____SIX______ONE__ or gp_EGW__ZERO____SIX____NINE____TWO____FOUR______FOUR____SIX______ONE__ or gp_EGW__ONE____TWO____SIX____ZERO____NINE______FOUR____SIX______ONE__ or gp_EGW__ONE____ONE____FIVE____ZERO____SIX______FOUR____SIX______ONE__ or gp_EGW__ONE____ZERO____EIGHT____SIX____NINE______FOUR____SIX______ONE__ or gp_EGW__ONE____FOUR____SIX____ONE____FOUR______FOUR____SIX______ONE__ or gp_EGW__ONE____ZERO____THREE____THREE____TWO______FOUR____SIX______ONE__ or gp_EGV__NINE____THREE____TWO____SEVEN____NINE______FOUR____SIX______ONE__ or gp_EGW__ZERO____NINE____SEVEN____FIVE____SEVEN______FOUR____SIX______ONE__ or gp_EGV__NINE____FIVE____SIX____FOUR____ZERO______FOUR____SIX______ONE__ or gp_EGV__NINE____SEVEN____FIVE____FOUR____THREE______FOUR____SIX______ONE__ or gp_EGW__ZERO____ZERO____SIX____NINE____FOUR______FOUR____SIX______ONE__ or gp_EGW__ZERO____ONE____NINE____EIGHT____FOUR______FOUR____SIX______ONE__ or gp_EGW__ONE____ZERO____ZERO____TWO____TWO______FOUR____SIX______ONE__ or gp_EGW__ONE____FOUR____SIX____EIGHT____FIVE______FOUR____SIX______ONE__ or gp_EGV__NINE____ONE____THREE____SIX____ONE______FOUR____SIX______ONE__ or gp_EGV__NINE____THREE____ONE____TWO____TWO______FOUR____SIX______ONE__ or gp_EGW__ONE____FOUR____ZERO____ONE____SEVEN______FOUR____SIX______ONE__ or gp_EGW__ZERO____TWO____SEVEN____SIX____SIX______FOUR____SIX______ONE__ or gp_EGW__ZERO____FOUR____EIGHT____FIVE____TWO______FOUR____SIX______ONE__ or gp_EGW__ZERO____EIGHT____TWO____FOUR____NINE______FOUR____SIX______ONE__ or gp_EGV__NINE____NINE____ONE____SEVEN____TWO______FOUR____SIX______ONE__ or gp_EGW__ZERO____NINE____FOUR____SEVEN____ONE______FOUR____SIX______ONE__ or gp_EGW__ZERO____EIGHT____ZERO____THREE____ONE______FOUR____SIX______ONE__ or gp_EGW__ZERO____FOUR____SEVEN____NINE____EIGHT______FOUR____SIX______ONE__ or gp_EGW__ZERO____SIX____SIX____ONE____SIX______FOUR____SIX______ONE__ or gp_EGW__ONE____ZERO____SEVEN____THREE____FIVE______FOUR____SIX______ONE__ or gp_EGW__ZERO____ZERO____SEVEN____SEVEN____NINE______FOUR____SIX______ONE__ or gp_EGW__ZERO____SIX____SIX____NINE____FIVE______FOUR____SIX______ONE__ or gp_EGV__NINE____THREE____SIX____TWO____SIX______FOUR____SIX______ONE__ or gp_EGV__NINE____EIGHT____ZERO____ONE____FIVE______FOUR____SIX______ONE__ or gp_EGV__NINE____SIX____TWO____FOUR____TWO______FOUR____SIX______ONE__ or gp_EGW__ZERO____EIGHT____ONE____NINE____THREE______FOUR____SIX______ONE__ or gp_EGW__ZERO____NINE____TWO____NINE____TWO______FOUR____SIX______ONE__ or gp_EGW__ONE____ZERO____THREE____FOUR____TWO______FOUR____SIX______ONE__ or gp_EGW__ZERO____THREE____FIVE____THREE____ZERO______FOUR____SIX______ONE__ or gp_EGV__NINE____EIGHT____TWO____SEVEN____SEVEN______FOUR____SIX______ONE__ or gp_EGW__ZERO____SIX____THREE____TWO____FOUR______FOUR____SIX______ONE__ or gp_EGW__ONE____FOUR____NINE____FIVE____FOUR______FOUR____SIX______ONE__ or gp_EGW__ZERO____ONE____THREE____FOUR____FOUR______FOUR____SIX______ONE__ or gp_EGV__NINE____TWO____ZERO____THREE____SIX______FOUR____SIX______ONE__ or gp_EGV__NINE____TWO____NINE____EIGHT____THREE______FOUR____SIX______ONE__ or gp_EGW__ZERO____THREE____ONE____ZERO____NINE______FOUR____SIX______ONE__ or gp_EGV__NINE____THREE____FIVE____ONE____FOUR______FOUR____SIX______ONE__ or gp_EGV__NINE____ONE____SEVEN____SEVEN____THREE______FOUR____SIX______ONE__ or gp_EGW__ZERO____NINE____THREE____TWO____NINE______FOUR____SIX______ONE__ or gp_EGW__ZERO____SEVEN____ONE____FIVE____FIVE______FOUR____SIX______ONE__ or gp_EGW__ZERO____SEVEN____ZERO____ONE____THREE______FOUR____SIX______ONE__ or gp_EGW__ONE____THREE____THREE____ZERO____SIX______FOUR____SIX______ONE__ or gp_EGV__NINE____EIGHT____FIVE____FOUR____THREE______FOUR____SIX______ONE__ or gp_EGW__ZERO____SEVEN____EIGHT____ONE____SIX______FOUR____SIX______ONE__ or gp_EGV__NINE____TWO____ZERO____FIVE____ZERO______FOUR____SIX______ONE__ or gp_EGV__NINE____EIGHT____THREE____NINE____EIGHT______FOUR____SIX______ONE__ or gp_EGV__NINE____THREE____ONE____ZERO____FOUR______FOUR____SIX______ONE__ or gp_EGV__NINE____THREE____NINE____FIVE____THREE______FOUR____SIX______ONE__ or gp_EGV__NINE____FIVE____SIX____EIGHT____FIVE______FOUR____SIX______ONE__ or gp_EGW__ZERO____SIX____NINE____ONE____ZERO______FOUR____SIX______ONE__ or gp_EGW__ZERO____EIGHT____FIVE____THREE____THREE______FOUR____SIX______ONE__ or gp_EGW__ONE____FOUR____EIGHT____ONE____ONE______FOUR____SIX______ONE__ or gp_EGV__NINE____SEVEN____THREE____ONE____NINE______FOUR____SIX______ONE__ or gp_EGW__ZERO____SIX____ZERO____FOUR____NINE______FOUR____SIX______ONE__ or gp_EGW__ZERO____SEVEN____ZERO____FIVE____FOUR______FOUR____SIX______ONE__ or gp_EGV__NINE____SIX____TWO____EIGHT____EIGHT______FOUR____SIX______ONE__ or gp_EGW__ZERO____NINE____FIVE____ONE____THREE______FOUR____SIX______ONE__ or gp_EGW__ZERO____SEVEN____SIX____FOUR____FIVE______FOUR____SIX______ONE__ or gp_EGW__ZERO____TWO____TWO____FIVE____NINE______FOUR____SIX______ONE__ or gp_EGV__NINE____NINE____NINE____SIX____ONE______FOUR____SIX______ONE__ or gp_EGV__NINE____SIX____THREE____FIVE____TWO______FOUR____SIX______ONE__ or gp_EGV__NINE____EIGHT____SEVEN____ONE____SIX______FOUR____SIX______ONE__ or gp_EGW__ONE____TWO____FIVE____ONE____FIVE______FOUR____SIX______ONE__ or gp_EGW__ONE____TWO____TWO____ONE____ONE______FOUR____SIX______ONE__ or gp_EGW__ZERO____ONE____SIX____EIGHT____FIVE______FOUR____SIX______ONE__ or gp_EGW__ZERO____ZERO____ZERO____FOUR____NINE______FOUR____SIX______ONE__ or gp_EGW__ONE____ZERO____SEVEN____THREE____NINE______FOUR____SIX______ONE__ or gp_EGV__NINE____ONE____EIGHT____EIGHT____FIVE______FOUR____SIX______ONE__ or gp_EGW__ZERO____SEVEN____ONE____EIGHT____FOUR______FOUR____SIX______ONE__ or gp_EGV__NINE____NINE____TWO____THREE____EIGHT______FOUR____SIX______ONE__ or gp_EGW__ZERO____TWO____NINE____ZERO____EIGHT______FOUR____SIX______ONE__ or gp_EGW__ZERO____ZERO____SEVEN____FIVE____SIX______FOUR____SIX______ONE__ or gp_EGW__ZERO____SEVEN____FOUR____SIX____EIGHT______FOUR____SIX______ONE__ or gp_EGV__NINE____FOUR____FOUR____FIVE____SIX______FOUR____SIX______ONE__ or gp_EGW__ONE____ONE____THREE____ZERO____ONE______FOUR____SIX______ONE__ or gp_EGW__ZERO____SIX____FIVE____NINE____SIX______FOUR____SIX______ONE__ or gp_EGW__ZERO____EIGHT____FOUR____ZERO____THREE______FOUR____SIX______ONE__ or gp_EGW__ZERO____FOUR____FOUR____FIVE____ONE______FOUR____SIX______ONE__ or
(continued) gp_EGW__ONE____THREE____ONE____EIGHT____FIVE______FOUR____SIX______ONE__ or gp_EGV__NINE____ONE____FOUR____EIGHT____ZERO______FOUR____SIX______ONE__ or gp_EGW__ZERO____ZERO____TWO____EIGHT____ONE______FOUR____SIX______ONE__.
- CDP + a reduced thioredoxin -> dCDP + an oxidized thioredoxin + H2O in the cytosol. CDP reductase, encoded by gp_EGV__NINE____SIX____TWO____NINE____ZERO______FOUR____SIX______ONE__ or gp_EGW__ZERO____NINE____NINE____EIGHT____SEVEN______FOUR____SIX______ONE__ or gp_EGW__ZERO____ZERO____ZERO____ONE____FIVE______FOUR____SIX______ONE__ or gp_EGW__ZERO____NINE____FIVE____SIX____FIVE______FOUR____SIX______ONE__.
- dCDP + ATP -> dCTP + ADP in the cytosol. dCDP kinase, encoded by gp_EGV__NINE____THREE____FIVE____EIGHT____EIGHT______FOUR____SIX______ONE__ or gp_EGW__ZERO____FOUR____FOUR____TWO____FIVE______FOUR____SIX______ONE__ or gp_EGW__ONE____ONE____TWO____SIX____ONE______FOUR____SIX______ONE__ or gp_EGV__NINE____FIVE____ZERO____FIVE____TWO______FOUR____SIX______ONE__ or gp_EGW__ONE____ONE____ZERO____ZERO____NINE______FOUR____SIX______ONE__ or gp_EGW__ZERO____SIX____ZERO____SEVEN____EIGHT______FOUR____SIX______ONE__ or gp_EGW__ZERO____EIGHT____TWO____SIX____EIGHT______FOUR____SIX______ONE__ or gp_EGW__ZERO____SEVEN____SIX____SEVEN____FOUR______FOUR____SIX______ONE__ or gp_EGW__ZERO____FOUR____THREE____SIX____FIVE______FOUR____SIX______ONE__ or gp_EGW__ZERO____THREE____FOUR____SEVEN____SEVEN______FOUR____SIX______ONE__ or gp_EGW__ZERO____EIGHT____TWO____SIX____SEVEN______FOUR____SIX______ONE__ or gp_EGV__NINE____EIGHT____SEVEN____FOUR____SEVEN______FOUR____SIX______ONE__ or gp_EGV__NINE____NINE____SEVEN____FIVE____ONE______FOUR____SIX______ONE__ or gp_EGW__ZERO____ONE____TWO____FIVE____FIVE______FOUR____SIX______ONE__ or gp_EGV__NINE____EIGHT____EIGHT____FIVE____THREE______FOUR____SIX______ONE__ or gp_EGW__ZERO____TWO____ZERO____EIGHT____SEVEN______FOUR____SIX______ONE__ or gp_EGW__ZERO____TWO____SIX____SIX____ZERO______FOUR____SIX______ONE__ or gp_EGW__ZERO____FIVE____FOUR____SIX____SEVEN______FOUR____SIX______ONE__ or gp_EGW__ONE____THREE____NINE____THREE____THREE______FOUR____SIX______ONE__ or gp_EGV__NINE____TWO____ONE____FOUR____TWO______FOUR____SIX______ONE__.
- dCDP + H2O -> dCMP + phosphate + H+ in the cytosol. nucleoside diphosphate phosphatase, encoded by gp_EGW__ZERO____ONE____SIX____FOUR____NINE______FOUR____SIX______ONE__ or gp_EGV__NINE____FIVE____FOUR____THREE____ZERO______FOUR____SIX______ONE__ or gp_EGW__ZERO____SEVEN____TWO____EIGHT____TWO______FOUR____SIX______ONE__ or gp_EGV__NINE____ONE____NINE____FIVE____EIGHT______FOUR____SIX______ONE__ or gp_EGW__ONE____FOUR____SIX____ONE____FOUR______FOUR____SIX______ONE__ or gp_EGW__ZERO____SEVEN____TWO____EIGHT____ONE______FOUR____SIX______ONE__ or gp_EGV__NINE____NINE____TWO____FIVE____FIVE______FOUR____SIX______ONE__ or gp_EGV__NINE____ONE____NINE____SEVEN____FIVE______FOUR____SIX______ONE__ or gp_EGV__NINE____SEVEN____FOUR____ONE____NINE______FOUR____SIX______ONE__ or gp_EGV__NINE____NINE____TWO____FIVE____FOUR______FOUR____SIX______ONE__ or gp_EGV__NINE____SEVEN____EIGHT____SEVEN____SEVEN______FOUR____SIX______ONE__ or gp_EGW__ONE____ONE____SIX____ONE____EIGHT______FOUR____SIX______ONE__ or gp_EGW__ZERO____FIVE____SIX____FIVE____SIX______FOUR____SIX______ONE__ or gp_EGW__ZERO____SIX____EIGHT____SEVEN____FOUR______FOUR____SIX______ONE__ or gp_EGW__ONE____FOUR____FOUR____EIGHT____THREE______FOUR____SIX______ONE__ or gp_EGV__NINE____SEVEN____ONE____THREE____FOUR______FOUR____SIX______ONE__.